Glycerophospholipid metabolism in an organism or community that the file does not name
Subsystem of GCF_964063445.1_Pediococcus_parvulus_IOEB-8801_protein_gapfilled_noO2_appliedMedium (Shinzen31/models_gapfilled), a genome-scale metabolic model of an organism or community that the file does not name. It holds 10 reactions and 4 genes.
The model file names no subsystems; reactions are grouped by the subsystem or pathway that their identifiers have in BiGG, VMH, KEGG or MetaCyc, so a group may be only a fragment of its pathway.

1. Phosphatidylglycerol cholinephosphohydrolase (rxn39318_c0)
   Phosphatidylglycerol + H2O ⇌ Glycerol-3-phosphate + 1,2-Diacyl-sn-glycerol + H+  (cytosol)

2. sn-Glycerol-3-phosphate:NADP+ 2-oxidoreductase (rxn00612_c0), EC 1.1.1.94
   NADP + Glycerol-3-phosphate ⇌ NADPH + H+ + Glycerone-phosphate  (cytosol)
   Genes: WP_260266940.1

3. sn-Glycerol-3-phosphate:NAD+ 2-oxidoreductase (rxn00611_c0), EC 1.1.1.8, 1.1.1.94
   NAD + Glycerol-3-phosphate ⇌ NADH + H+ + Glycerone-phosphate  (cytosol)
   Genes: WP_260266940.1

4. CTP:sn-glycerol-3-phosphate cytidylyltransferase (rxn00621_c0), EC 2.7.7.39
   CTP + Glycerol-3-phosphate → PPi + CDPglycerol  (cytosol)
   Genes: WP_057784569.1

5. CTP:1,2-diacyl-sn-glycerol 3-phosphotransferase (rxn16789_c0), EC 2.7.1.174
   CTP + 1,2-Diacyl-sn-glycerol ⇌ H+ + CDP + 1,2-diacyl-sn-glycerol 3-phosphate  (cytosol)

6. Phosphatidylethanolamine 2-acylhydrolase (rxn06088_c0), EC 3.1.1.4
   H2O + Phosphatidylethanolamine ⇌ Carboxylic acid + H+ + L-2-Lysophosphatidylethanolamine  (cytosol)

7. phosphatidylethanolamine 2-acylhydrolase (rxn39320_c0)
   H2O + Phosphatidylethanolamine ⇌ H+ + L-2-Lysophosphatidylethanolamine + Fatty acid  (cytosol)

8. sn-Glycero-3-phosphoethanolamine glycerophosphohydrolase (rxn01073_c0), EC 3.1.4.2, 3.1.4.46
   Glycerophosphoethanolamine + H2O → Aminoethanol + H+ + Glycerol-3-phosphate  (cytosol)
   Genes: WP_068808085.1 or WP_068807400.1

9. 2,3-bis-(O-phytanyl)-sn-glycerol 1-phosphate:acceptor oxidoreductase (rxn40163_c0), EC 1.3.99.34
   A + (2S)-2,3-bis{[(3R,7R,11R)-3,7,11,15-tetramethylhexadecyl]oxy}propyl phosphate ⇌ 2,3-Bis-O-(geranylgeranyl)glycerol 1-phosphate + AH2  (cytosol)

10. sn-Glycero-3-phosphocholine glycerophosphohydrolase (rxn00758_c0), EC 3.1.4.2, 3.1.4.46
   Glycerophosphocholine + H2O → H+ + Glycerol-3-phosphate + Choline  (cytosol)
   Genes: WP_068808085.1 or WP_068807400.1

Genes: WP_260266940.1, WP_057784569.1, WP_068808085.1, WP_068807400.1